iCTH775 (maranasgroup/iCTH669): Folate Metabolism
Organism: an organism or community that the file does not name
8 reactions and 6 genes.
The model file names no subsystems; reactions are grouped by the subsystem or pathway that their identifiers have in BiGG, VMH, KEGG or MetaCyc, so a group may be only a fragment of its pathway.

reaction | equation | compartment | EC | gene rule | PMID
THFGLUS: Tetrahydrofolate:L-glutamate gamma-ligase (ADP-forming) | ATP_c + L Glutamate c + Tetrahydrofolate_c => ADP_c + H plus c + Phosphate_c + THF L glutamate c | cytosol | 6.3.2.17 | CLO1313_RS04435_CDS_1 | -
MTHFC: Methenyltetrahydrofolate cyclohydrolase | H2O_c + 5 10 Methenyltetrahydrofolate c <=> 10 Formyltetrahydrofolate c + H plus c | cytosol | 3.5.4.9 | CLO1313_RS05690_CDS_1 | -
FTHFLi: Formate-tetrahydrofolate ligase | ATP_c + Formate_c + Tetrahydrofolate_c => 10 Formyltetrahydrofolate c + ADP_c + Phosphate_c | cytosol | 6.3.4.3 | CLO1313_RS00160_CDS_1 or CLO1313_RS05155_CDS_1 or CLO1313_RS05160_CDS_1 | -
DHFOR2: Dihydrofolate:NADP+ oxidoreductase One carbon pool by folate / Folate biosynthesis EC:1.5.1.3 | Dihydrofolate_c + NADP_c => Folate_c + H plus c + NADPH_c | cytosol | 1.5.1.3 | CLO1313_RS05255_CDS_1 | -
MTHFD: Methylenetetrahydrofolate dehydrogenase (NADP) | 5 10 Methylenetetrahydrofolate c + NADP_c <=> 5 10 Methenyltetrahydrofolate c + NADPH_c | cytosol | 1.5.1.5 | CLO1313_RS05690_CDS_1 | -
AKP1: Alkaline phosphatase Dihydroneopterin | 7 8 Dihydroneopterin 3 triphosphate c + 3 H2O_c => Dihydroneopterin_c + 3 H plus c + 3 Phosphate_c | cytosol | 3.1.3.1 | - | -
GCALDD: Glycolaldehyde dehydrogenase | Glycolaldehyde_c + H2O_c + NAD_c => Glycolate_c + 2 H plus c + NADH_c | cytosol | 1.2.1.21 | - | -
GLYCL: Glycine Cleavage System | NAD_c + Glycine_c + Tetrahydrofolate_c <=> NADH_c + CO2_c + NH3_c + 5 10 Methylenetetrahydrofolate c | cytosol | 1.4.4.2, 1.8.1.4, 2.1.2.10 | - | -